Organism: Homo sapiens
Category: Metabolite Pathway / Metabolic

## Description
A triglyceride (TG, triacylglycerol, TAG, or triacylglyceride) is an ester derived from glycerol and three fatty acids. Triglycerides are the main constituents of body fat in humans and other animals, as well as vegetable fat. They are also present in the blood to enable the bidirectional transference of adipose fat and blood glucose from the liver, and are a major component of human skin oils. (Wikipedia) De novo biosynthesis of triglycerides is also known as the phosphatidic acid pathway, and it is mainly associated with the liver and adipose tissue. All membrane-localized enzymes are coloured dark green in the image. First, dihydroxyacetone phosphate (or glycerone phosphate) from glycolysis is used by the cytosolic enzyme glycerol-3-phosphate dehydrogenase [NAD(+)] to synthesize sn-glycerol 3-phosphate. Second, the mitochondrial outer membrane enzyme glycerol-3-phosphate acyltransferase esterifies an acyl-group to the sn-1 position of sn-glycerol 3-phosphate to form 1-acyl-sn-glycerol 3-phosphate (lysophosphatidic acid or LPA). The next three steps are localized to the endoplasmic reticulum membrane. The enzyme 1-acyl-sn-glycerol-3-phosphate acyltransferase converts LPA into phosphatidic acid (1,2-diacyl-sn-glycerol 3-phosphate) by esterifying an acyl-group to the sn-2 position of the glycerol backbone. Next, magnesium-dependent phosphatidate phosphatase catalyzes the conversion of phosphatidic acid into diacylglycerol. Last, the enzyme diacylglycerol O-acyltransferase synthesizes triacylglycerol from diacylglycerol and a fatty acyl-CoA.

## Proteins
Glycerol-3-phosphate acyltransferase 1, mitochondrial (GPAM, Q9HCL2); Glycerol-3-phosphate dehydrogenase [NAD(+)], cytoplasmic (GPD1, P21695); 1-acyl-sn-glycerol-3-phosphate acyltransferase alpha (AGPAT1, Q99943); Diacylglycerol O-acyltransferase 1 (DGAT1, O75907); Phosphatidate phosphatase LPIN1 (LPIN1, Q14693)

## Metabolites
Coenzyme A; DG(i-20:0/10:0/0:0); Decanoyl-CoA; Dihydroxyacetone phosphate; Glycerol 3-phosphate; Heptadecanoyl-CoA; Hydrogen Ion; Isoeicosanoyl-CoA; LPA(i-20:0/0:0); NAD; NADH; PA(i-20:0/10:0); Phosphate; TG(i-20:0/10:0/17:0); Water

## Steps
1. NADH + Dihydroxyacetone phosphate + Hydrogen Ion => NAD + Glycerol 3-phosphate; catalysed by Glycerol-3-phosphate dehydrogenase [NAD(+)], cytoplasmic (GPD1)
2. Isoeicosanoyl-CoA + Glycerol 3-phosphate => Coenzyme A + LPA(i-20:0/0:0); catalysed by Glycerol-3-phosphate acyltransferase 1, mitochondrial (GPAM)
3. LPA(i-20:0/0:0) + Decanoyl-CoA => Coenzyme A + PA(i-20:0/10:0); catalysed by 1-acyl-sn-glycerol-3-phosphate acyltransferase alpha (AGPAT1)
4. Water + PA(i-20:0/10:0) => DG(i-20:0/10:0/0:0) + Phosphate; catalysed by Phosphatidate phosphatase LPIN1 (LPIN1)
5. DG(i-20:0/10:0/0:0) + Heptadecanoyl-CoA => Coenzyme A + TG(i-20:0/10:0/17:0); catalysed by Diacylglycerol O-acyltransferase 1 (DGAT1)

## Linked pathways
Glycolysis via Dihydroxyacetone phosphate

## References
PMID 18238778, PMID 21873652, PMID 16214399, PMID 8944226, PMID 24549054, PMID 7772607, PMID 14702039, PMID 17974005

Pathway: De Novo Triacylglycerol Biosynthesis TG(i-20:0/10:0/17:0) (SMP0039843, PW040747)